# Cardiolipin Biosynthesis CL(14:0/14:1(9Z)/16:1(11Z)/28:1(9Z)) (SMP0007718, PW008576)

Organism: Saccharomyces cerevisiae
Category: Metabolic

## Description
The biosynthesis of cardiolipin (CL) begins in the endoplasmic reticulum. Glycerone phosphate interacts with an NADPH resulting in the release of NADP and glycerol 3-phosphate. Glycerol 3-phosphate reacts with glycerol-3-phosphate O-acyltransferase resulting in the release of 1-acyl-sn-glycerol 3-phosphate (lysophosphatidic acid or LysoPA). The resulting compound reacts with an acyl-CoA via lysophosphatidate acyltransferase, resulting in the release of a phosphatidic acid (PA or 1,2-diacyl-sn-glycerol 3-phosphate). Phosphatidic acid is transported to the mitochondrial outer membrane. Once in, it gets transported into the mitochondrial inner membrane. The phosphatidic acid reacts with cytidine triphosphate through a phosphatidate cytidyltransferase resulting in the release of a CDP-diacylglycerol (CDP-DG). The resulting compound reacts with a glycerol 3-phosphate through a CDP-diacylglycerol-glycerol-3-phosphate 3-phosphatidyltransferase resulting in the release of cytidine monophosphate and phosphatidylglycerophosphate (PGP). PGP reacts with phosphatidylglycerophosphatase GEP4 resulting in the release of phosphatidylglycerol (PG). PG reacts with a CDP-DG through a cardiolipin synthase resulting in the release of CL and cytidine monophosphate. Cardiolipin remodelling begins with the removal of an acyl chain to form 1-monolysocardiolipin (1-MLCL) via the lipase Cld1p. This is followed by the enzyme Taz1p transferring an acyl chain from a phospholipid (e.g. phosphatidylcholine) to reform cardiolipin.

## Reactions
1. Hydrogen Ion + Glycerone phosphate + NADPH => NADP + Glycerol 3-phosphate
2. (2E)-Hexadecenoyl-CoA + Glycerol 3-phosphate => Coenzyme A + 1-palmitoylglycerol 3-phosphate; enzyme: Glycerol-3-phosphate O-acyltransferase (GPT2, SCT1)
3. Palmityl-CoA + 1-palmitoylglycerol 3-phosphate => Coenzyme A + PA(14:0/14:1(9Z)); enzyme: oleoyl-CoA: lysophosphatidate acyltransferase (LOA1, ALE1, TGL4, SLC1, TGL5)
4. Transport: PA(14:0/14:1(9Z)) [Mitochondrial Outer Membrane] => PA(14:0/14:1(9Z)) [Inner Membrane]; transporter: Ups1/Mdm35p heterodimer (UPS1, MDM35)
5. Transport: PA(14:0/14:1(9Z)) [Endoplasmic Reticulum] => PA(14:0/14:1(9Z)) [Mitochondrial Outer Membrane]; transporter: ERMES COMPLEX (MMM1, MDM12, MDM10, MDM34)
6. PA(14:0/14:1(9Z)) + Cytidine triphosphate + Hydrogen Ion => CDP-DG(14:0/14:1(9Z)) + Pyrophosphate; enzyme: Phosphatidate cytidylyltransferase (CDS1, TAM41); EC 2.7.7.41
7. CDP-DG(14:0/14:1(9Z)) + Glycerol 3-phosphate => Cytidine monophosphate + PGP(16:0/16:0) + Hydrogen Ion; enzyme: CDP-diacylglycerol--glycerol-3-phosphate 3-phosphatidyltransferase (PGS1); EC 2.7.8.5
8. Water + PGP(16:0/16:0) => PG(16:0/16:0) + Phosphate; enzyme: Phosphatidylglycerophosphatase GEP4, mitochondrial (GEP4); EC 3.1.3.27
9. PG(16:0/16:0) + CDP-DG(16:1(11Z)/28:1(9Z)) => Cytidine monophosphate + Hydrogen Ion + CL(14:0/14:1(9Z)/16:1(11Z)/28:1(9Z)); enzyme: Cardiolipin synthase (CMP-forming) (CRD1); EC 2.7.8.41
10. CL(14:0/14:1(9Z)/16:1(11Z)/28:1(9Z)) => CL(14:0/14:1(9Z)/16:1(11Z)/28:1(9Z)) (the change is not specified)
11. CL(14:0/14:1(9Z)/16:1(11Z)/28:1(9Z)) => 1-MLCL(0:0/16:0/16:0/16:0); enzyme: lipase Cldp1 (CENPK1137D_3078)
12. 1-MLCL(0:0/16:0/16:0/16:0) => 2-MLCL(16:0/16:0/16:0/0:0)
13. 2-MLCL(16:0/16:0/16:0/0:0) => 2-MLCL(16:0/16:0/16:0/0:0) (the change is not specified)
14. 2-MLCL(16:0/16:0/16:0/0:0) => CL(14:0/14:1(9Z)/16:1(11Z)/28:1(9Z)); enzyme: transacylase Taz1p (CENPK1137D_1833)

## Proteins
Glycerol-3-phosphate O-acyltransferase 2 (GPT2, P36148); Glycerol-3-phosphate O-acyltransferase 1 (SCT1, P32784); acyl-CoA:lyso-phospholipid acyltransferase (ALE1, Q08548); Probable 1-acyl-sn-glycerol-3-phosphate acyltransferase (SLC1, P33333); Lipase 4 (TGL4, P36165); Lysophosphatidic acid:oleoyl-CoA acyltransferase 1 (LOA1, Q06508); Lipase 5 (TGL5, Q12043); CDP-diacylglycerol--glycerol-3-phosphate 3-phosphatidyltransferase (PGS1, P25578); Phosphatidate cytidylyltransferase, mitochondrial (TAM41, P53230); Phosphatidylglycerophosphatase GEP4, mitochondrial (GEP4, P38812); Protein UPS1, mitochondrial (UPS1, Q05776); Mitochondrial distribution and morphology protein 34 (MDM34, P53083); Phosphatidate cytidylyltransferase (CDS1, P38221); Mitochondrial distribution and morphology protein 35 (MDM35, O60200); Maintenance of mitochondrial morphology protein 1 (MMM1, P41800); Mitochondrial distribution and morphology protein 10 (MDM10, P18409); Mitochondrial distribution and morphology protein 12 (MDM12, Q92328); Cardiolipin synthase (CMP-forming) (CRD1, Q07560); lipase Cldp1 (CENPK1137D_3078, N1P9W4); transacylase Taz1p (CENPK1137D_1833, N1NWI7)

## Metabolites
(2E)-Hexadecenoyl-CoA; 1-MLCL(0:0/16:0/16:0/16:0); 1-palmitoylglycerol 3-phosphate; 2-MLCL(16:0/16:0/16:0/0:0); CDP-DG(14:0/14:1(9Z)); CDP-DG(16:1(11Z)/28:1(9Z)); CL(14:0/14:1(9Z)/16:1(11Z)/28:1(9Z)); Coenzyme A; Cytidine monophosphate; Cytidine triphosphate; Glycerol 3-phosphate; Glycerone phosphate; Hydrogen Ion; NADP; NADPH; PA(14:0/14:1(9Z)); PG(16:0/16:0); PGP(16:0/16:0); Palmityl-CoA; Phosphate; Pyrophosphate; Water